# Vancomycin resistance - Klebsiella pneumoniae PMK1
KEGG pathway kpx01502
Organism: Klebsiella pneumoniae PMK1 (Prokaryotes > Bacteria > Enterobacteria > Klebsiella)
Derived from the reference map by orthology, which does not show that the pathway is active here.
Class: Human Diseases > Drug resistance: antimicrobial

## Genes
- ddlB (PMK1_02404): D-alanine--D-alanine ligase [K01921; EC 6.3.2.4]
- ddlA (PMK1_02651): D-alanine--D-alanine ligase [K01921; EC 6.3.2.4]
- alr (PMK1_01914): Alanine racemase, biosynthetic [K01775; EC 5.1.1.1]
- dadX (PMK1_04670): Alanine racemase, catabolic [K01775; EC 5.1.1.1]
- murF (PMK1_02398): UDP-N-acetylmuramoyl-tripeptide--D-alanyl-D-alanine ligase [K01929; EC 6.3.2.10]
- mraY (PMK1_02399): Phospho-N-acetylmuramoyl-pentapeptide-transferase [K01000; EC 2.7.8.13]
- murG (PMK1_02402): UDP-N-acetylglucosamine--N-acetylmuramyl-(pentapeptide) pyrophosphoryl-undecaprenol N-acetylglucosamine transferase [K02563; EC 2.4.1.227]
